De Novo Triacylglycerol Biosynthesis TG(18:1(11Z)/18:4(6Z,9Z,12Z,15Z)/20:4(5Z,8Z,11Z,14Z)) (SMP0066208, PW067218)

Organism: Mus musculus
Category: Metabolic

Reactions and transport:
1. NADH + Dihydroxyacetone phosphate + Hydrogen Ion => NAD + Glycerol 3-phosphate; enzyme: Glycerol-3-phosphate dehydrogenase [NAD(+)], cytoplasmic (Gpd1)
2. Glycerol 3-phosphate + cis-Vaccenoyl-CoA => Coenzyme A + LPA(18:1(11Z)/0:0); enzyme: Glycerol-3-phosphate acyltransferase 1, mitochondrial (Gpam)
3. Transport: LPA(18:1(11Z)/0:0) [Mitochondrial Outer Membrane] => LPA(18:1(11Z)/0:0) [Endoplasmic Reticulum Membrane]
4. Stearidonoyl-CoA + LPA(18:1(11Z)/0:0) => Coenzyme A + PA(18:1(11Z)/18:4(6Z,9Z,12Z,15Z)); enzyme: 1-acyl-sn-glycerol-3-phosphate acyltransferase beta (Agpat2)
5. Water + PA(18:1(11Z)/18:4(6Z,9Z,12Z,15Z)) => DG(18:1(11Z)/18:4(6Z,9Z,12Z,15Z)/0:0) + Phosphate; enzyme: Phosphatidate phosphatase LPIN1 (Lpin1)
6. DG(18:1(11Z)/18:4(6Z,9Z,12Z,15Z)/0:0) + Arachidonyl-CoA => Coenzyme A + TG(18:1(11Z)/18:4(6Z,9Z,12Z,15Z)/20:4(5Z,8Z,11Z,14Z)); enzyme: Diacylglycerol O-acyltransferase 1 (Dgat1)

Linked pathways:
Glycolysis via Dihydroxyacetone phosphate

Proteins:
Diacylglycerol O-acyltransferase 1 (Dgat1, Q9Z2A7); Glycerol-3-phosphate acyltransferase 1, mitochondrial (Gpam, Q61586); Phosphatidate phosphatase LPIN1 (Lpin1, Q91ZP3); 1-acyl-sn-glycerol-3-phosphate acyltransferase beta (Agpat2, Q8K3K7); Glycerol-3-phosphate dehydrogenase [NAD(+)], cytoplasmic (Gpd1, P13707)

Metabolites:
Arachidonyl-CoA; Coenzyme A; DG(18:1(11Z)/18:4(6Z,9Z,12Z,15Z)/0:0); Dihydroxyacetone phosphate; Glycerol 3-phosphate; Hydrogen Ion; LPA(18:1(11Z)/0:0); NAD; NADH; PA(18:1(11Z)/18:4(6Z,9Z,12Z,15Z)); Phosphate; Stearidonoyl-CoA; TG(18:1(11Z)/18:4(6Z,9Z,12Z,15Z)/20:4(5Z,8Z,11Z,14Z)); Water; cis-Vaccenoyl-CoA

Description:
A triglyceride (TG, triacylglycerol, TAG, or triacylglyceride) is an ester derived from glycerol and three fatty acids. Triglycerides are the main constituents of body fat in humans and other animals, as well as vegetable fat. They are also present in the blood to enable the bidirectional transference of adipose fat and blood glucose from the liver, and are a major component of human skin oils (Wikipedia). De novo biosynthesis of triglycerides is also known as the phosphatidic acid pathway, and it is mainly associated with the liver and adipose tissue. All membrane-localized enzymes are coloured dark green in the image. First, dihydroxyacetone phosphate (or glycerone phosphate) from glycolysis is used by the cytosolic enzyme glycerol-3-phosphate dehydrogenase [NAD(+)] to synthesize sn-glycerol 3-phosphate. Second, the mitochondrial outer membrane enzyme glycerol-3-phosphate acyltransferase esterifies an acyl-group to the sn-1 position of sn-glycerol 3-phosphate to form 1-acyl-sn-glycerol 3-phosphate (lysophosphatidic acid or LPA). The next three steps are localized to the endoplasmic reticulum membrane. The enzyme 1-acyl-sn-glycerol-3-phosphate acyltransferase converts LPA into phosphatidic acid (1,2-diacyl-sn-glycerol 3-phosphate) by esterifying an acyl-group to the sn-2 position of the glycerol backbone. Next, magnesium-dependent phosphatidate phosphatase catalyzes the conversion of phosphatidic acid into diacylglycerol. Last, the enzyme diacylglycerol O-acyltransferase synthesizes triacylglycerol from diacylglycerol and a fatty acyl-CoA.